# Cardiolipin Biosynthesis CL(i-12:0/i-12:0/i-12:0/a-17:0) (SMP0051173, PW052081)

Organism: Homo sapiens
Category: Disease

## Summary
Cardiolipin (CL) is an important component of the inner mitochondrial membrane where it constitutes about 20% of the total lipid composition. It is essential for the optimal function of numerous enzymes that are involved in mitochondrial energy metabolism. (Wikipedia) Cardiolipin biosynthesis occurs mainly in the mitochondria, but there also exists an alternative synthesis route for CDP-diacylglycerol that takes place in the endoplasmic reticulum. This second route may supplement this pathway. All membrane-localized enzymes are coloured dark green in the image. First, dihydroxyacetone phosphate (or glycerone phosphate) from glycolysis is used by the cytosolic enzyme glycerol-3-phosphate dehydrogenase [NAD(+)] to synthesize sn-glycerol 3-phosphate. Second, the mitochondrial outer membrane enzyme glycerol-3-phosphate acyltransferase esterifies an acyl-group to the sn-1 position of sn-glycerol 3-phosphate to form 1-acyl-sn-glycerol 3-phosphate (lysophosphatidic acid or LPA). Third, the enzyme 1-acyl-sn-glycerol-3-phosphate acyltransferase converts LPA into phosphatidic acid (PA or 1,2-diacyl-sn-glycerol 3-phosphate) by esterifying an acyl-group to the sn-2 position of the glycerol backbone. PA is then transferred to the inner mitochondrial membrane to continue cardiolipin synthesis. Fourth, magnesium-dependent phosphatidate cytidylyltransferase catalyzes the conversion of PA into CDP-diacylglycerol. Fifth, CDP-diacylglycerol--glycerol-3-phosphate 3-phosphatidyltransferase synthesizes phosphatidylglycerophosphate (PGP). Sixth, phosphatidylglycerophosphatase and protein-tyrosine phosphatase dephosphorylates PGP to form phosphatidylglycerol (PG). Last, cardiolipin synthase catalyzes the synthesis of cardiolipin by transferring a phosphatidyl group from a second CDP-diacylglycerol to PG. It requires a divalent metal cation cofactor. Newly synthesized cardiolipins undergo remodeling, a process carried out by the enzyme tafazzin. A mutated tafazzin gene disrupts this post-synthetic remodeling and causes Barth syndrome (BTHS), an X-linked human disease (PMID: 16973164). BTHS patients seem to lack acyl specificity and consequently, many potential cardiolipin species can exist (PMID: 16226238).

## Reactions
1. NADH + Dihydroxyacetone phosphate + Hydrogen Ion => NAD + Glycerol 3-phosphate; enzyme: Glycerol-3-phosphate dehydrogenase [NAD(+)], cytoplasmic (GPD1)
2. Isododecanoyl-CoA + Glycerol 3-phosphate => Coenzyme A + LPA(i-12:0/0:0); enzyme: Glycerol-3-phosphate acyltransferase 1, mitochondrial (GPAM)
3. LPA(i-12:0/0:0) + Isododecanoyl-CoA => Coenzyme A + PA(i-12:0/i-12:0); enzyme: 1-acyl-sn-glycerol-3-phosphate acyltransferase epsilon (AGPAT5)
4. PA(i-12:0/i-12:0) + Cytidine triphosphate => Pyrophosphate + CDP-DG(i-12:0/i-12:0); enzyme: Phosphatidate cytidylyltransferase 2 (CDS2); EC 2.7.7.41
5. CDP-DG(i-12:0/i-12:0) + Glycerol 3-phosphate => Cytidine monophosphate + PGP(i-12:0/i-12:0); enzyme: CDP-diacylglycerol--glycerol-3-phosphate 3-phosphatidyltransferase, mitochondrial (PGS1); EC 2.7.8.5
6. Water + PGP(i-12:0/i-12:0) => PG(i-12:0/i-12:0) + Phosphate; enzyme: Phosphatidylglycerophosphatase and protein-tyrosine phosphatase 1 (PTPMT1)
7. PG(i-12:0/i-12:0) + CDP-DG(i-12:0/a-17:0) => Cytidine monophosphate + CL(i-12:0/i-12:0/i-12:0/a-17:0); enzyme: Cardiolipin synthase (CRLS1)

## Linked pathways
Glycolysis via Dihydroxyacetone phosphate

## Proteins
Phosphatidate cytidylyltransferase 2 (CDS2, O95674); Cardiolipin synthase (CRLS1, Q9UJA2); CDP-diacylglycerol--glycerol-3-phosphate 3-phosphatidyltransferase, mitochondrial (PGS1, Q32NB8); Glycerol-3-phosphate acyltransferase 1, mitochondrial (GPAM, Q9HCL2); Glycerol-3-phosphate dehydrogenase [NAD(+)], cytoplasmic (GPD1, P21695); Phosphatidylglycerophosphatase and protein-tyrosine phosphatase 1 (PTPMT1, Q8WUK0); 1-acyl-sn-glycerol-3-phosphate acyltransferase epsilon (AGPAT5, Q9NUQ2)

## Metabolites
CDP-DG(i-12:0/a-17:0); CDP-DG(i-12:0/i-12:0); CL(i-12:0/i-12:0/i-12:0/a-17:0); Coenzyme A; Cytidine monophosphate; Cytidine triphosphate; Dihydroxyacetone phosphate; Glycerol 3-phosphate; Hydrogen Ion; Isododecanoyl-CoA; LPA(i-12:0/0:0); NAD; NADH; PA(i-12:0/i-12:0); PG(i-12:0/i-12:0); PGP(i-12:0/i-12:0); Phosphate; Pyrophosphate; Water

## References
PMID 16678169, PMID 21173190, PMID 22409430, PMID 18238778, PMID 16460752, PMID 24549054, PMID 7772607, PMID 14702039, PMID 17974005